glycogen biosynthesis I (from ADP-D-Glucose) in an organism or community that the file does not name
Subsystem of azospira_genomic (mishakula-group/community_sampling), a genome-scale metabolic model of an organism or community that the file does not name. It holds 5 reactions and 1 gene.
The model file names no subsystems; reactions are grouped by the subsystem or pathway that their identifiers have in BiGG, VMH, KEGG or MetaCyc, so a group may be only a fragment of its pathway.

1. alpha-D-Glucose 1-phosphate 1,6-phosphomutase (oryzae_PGMT_oryzae_c), EC 5.4.2.2, 2.7.5.1
   Glucose-1-phosphate0 [oryzae_c] + 0.01 oryzae_PGMT_oryzae_c upper bound [fraction_reaction] <-> D-glucose-6-phosphate0 [oryzae_c] + 0.01 oryzae_PGMT_oryzae_c lower bound [fraction_reaction]
   Genes: oryzae_NC_016616_1_3582786_3584171

2. D-Ribose 1,5-phosphomutase (oryzae_rxn00778_oryzae_c0_oryzae_c), EC 5.4.2.2, 2.7.5.1
   Ribose 1-phosphate0 [oryzae_c] + 0.01 oryzae_rxn00778_oryzae_c0_oryzae_c upper bound [fraction_reaction] <-> ribose-5-phosphate0 [oryzae_c] + 0.01 oryzae_rxn00778_oryzae_c0_oryzae_c lower bound [fraction_reaction]
   Genes: oryzae_NC_016616_1_3582786_3584171

3. alpha-D-Hexose 1-phosphate 1,6-phosphomutase (oryzae_rxn02379_oryzae_c0_oryzae_c), EC 5.4.2.2, 2.7.5.1
   alpha-D-Hexose 1-phosphate0 [oryzae_c] + 0.01 oryzae_rxn02379_oryzae_c0_oryzae_c upper bound [fraction_reaction] <-> alpha-D-Hexose 6-phosphate0 [oryzae_c] + 0.01 oryzae_rxn02379_oryzae_c0_oryzae_c lower bound [fraction_reaction]
   Genes: oryzae_NC_016616_1_3582786_3584171

4. alpha-D-glucose 1,6-phosphomutase (oryzae_rxn12204_oryzae_c0_oryzae_c), EC 5.4.2.2, 2.7.5.1
   Glucose-1-phosphate0 [oryzae_c] + 0.01 oryzae_rxn12204_oryzae_c0_oryzae_c upper bound [fraction_reaction] <-> beta-D-Glucose 6-phosphate0 [oryzae_c] + 0.01 oryzae_rxn12204_oryzae_c0_oryzae_c lower bound [fraction_reaction]
   Genes: oryzae_NC_016616_1_3582786_3584171

5. D-Ribose 1,5-phosphomutase (oryzae_rxn15115_oryzae_c0_oryzae_c), EC 5.4.2.2, 2.7.5.1
   Ribose 1-phosphate0 [oryzae_c] + 0.01 oryzae_rxn15115_oryzae_c0_oryzae_c upper bound [fraction_reaction] <-> alpha-D-Ribose 5-phosphate0 [oryzae_c] + 0.01 oryzae_rxn15115_oryzae_c0_oryzae_c lower bound [fraction_reaction]
   Genes: oryzae_NC_016616_1_3582786_3584171